Lysine metabolism in an organism or community that the file does not name
Subsystem of SRR9275455.asm1 (Gibbons-Lab/2021_microbiome_course_data), a genome-scale metabolic model of an organism or community that the file does not name. It holds 3 reactions and 4 genes.
The model file names no subsystems; reactions are grouped by the subsystem or pathway that their identifiers have in BiGG, VMH, KEGG or MetaCyc, so a group may be only a fragment of its pathway.

1. L-aminoadipate-semialdehyde dehydrogenase (NADH), EC 1.2.1.31
   L 2 Aminoadipate 6 semialdehyde + H2O + NAD+ → L 2 Aminoadipate + 2 H+ + NADH  (cytosol)
   Rhea 12308, 12309; KEGG R03102; MetaNetX MNXR95158

2. 2 aminoadipate transaminase, EC 2.6.1.39
   2 Oxoadipate + L-Glutamate ⇌ L 2 Aminoadipate + 2-Oxoglutarate  (cytosol)
   Genes: k141_38_54 or k141_39_12 or k141_56_50
   Rhea 12601, 12602; KEGG R01939; MetaNetX MNXR95160

3. Glutaryl-CoA synthetase, EC 6.2.1.6
   ATP + CoA + Glutarate → ADP + Glutaryl-CoA mitochondria + Phosphate  (cytosol)
   Genes: k141_33_27
   Rhea 14169, 14170; KEGG R02402; MetaNetX MNXR100212

Genes: k141_38_54, k141_39_12, k141_56_50, k141_33_27